AGORA2 Pseudomonas aeruginosa AH16: Vitamin A metabolism
Organism: Pseudomonas aeruginosa AH16
7 reactions and 18 genes.
Reactions are grouped by the subsystem they have in other AGORA2 strains.

- beta-carotene + O2 => 2 All-trans-Retinal in the cytoplasm. Beta-Carotene Dioxygenase (EC 1.13.11.63, 1.14.99.36), encoded by B223_RS0105745. Rhea 32890; KEGG R00032; MetaNetX MNXR96222.
- H2O + NAD+ + All-trans-Retinal => 2 H+ + NADH + all-trans-retinoate in the cytoplasm. Retinal Dehydrogenase (EC 1.2.1.36), encoded by B223_RS0112325. Rhea 42083; KEGG R02123; MetaNetX MNXR103412.
- NAD+ + All-trans-Retinol <=> H+ + NADH + All-trans-Retinal in the cytoplasm. Retinol Dehydrogenase (All-Trans) (EC 1.1.1.1, 1.1.1.105), encoded by B223_RS0117655 or WP_003101300.1 or WP_003113628.1 or B223_RS0101440 or B223_RS0127095 or WP_016852837.1 or B223_RS0131310 or B223_RS0126955 or WP_016852237.1 or WP_016852901.1 or WP_003101834.1 or B223_RS0129020 or B223_RS0130680. Rhea 21287; KEGG R02124; MetaNetX MNXR103439.
- All-trans-Retinol <=> 11-cis-retinol in the cytoplasm. Retinol Isomerase (11-Cis) (EC 5.2.1.7), encoded by WP_003100513.1. MetaNetX MNXR104002.
- Palmitoyl-CoA (n-C16:0CoA) + 11-cis-retinol <=> 11-Cis-Retinyl-Palmitate + CoA in the cytoplasm. Long-Chain-Alcohol O-Fatty-Acyltransferase (EC 2.3.1.75, 2.3.1.76, 2.3.1.135), encoded by WP_003114221.1 or B223_RS0104700. KEGG R08381.
- Acyl coenzyme A + All-trans-Retinol <=> Retinyl Ester + CoA + H+ in the cytoplasm. Acyl-CoA:retinol O-acyltransferase, encoded by WP_003114221.1 or B223_RS0104700.
- 9-cis-Retinal + H2O + NAD+ <=> 9-cis-retinoate + 2 H+ + NADH in the cytoplasm. retinal:NAD+ oxidoreductase, encoded by B223_RS0112325.